One subsystem of 978 (emmaatlls/git_repository_emma), a genome-scale metabolic model of an organism or community that the file does not name: 8 reactions and 2 genes.
The model file names no subsystems; reactions are grouped by the subsystem or pathway that their identifiers have in BiGG, VMH, KEGG or MetaCyc, so a group may be only a fragment of its pathway.

reaction | equation | compartment | EC | gene rule | PMID
Lipoteichoic acid synthesis  n24   linked  glucose substituted | 2400 CDPglycerol + Diglucosyl 1 2 diacylglycerol + 2400 UDPglucose => 2400 CMP + 4800 H+ + Lipoteichoic acid n24 linked glucose substituted + 2400 UDP | cytosol | - | - | -
Lipoteichoic acid synthesis  n24   linked  N acetylglucosamine substituted | 2400 CDPglycerol + Diglucosyl 1 2 diacylglycerol + 2400 UDP-N-acetyl-D-glucosamine => 2400 CMP + 4800 H+ + Lipoteichoic acid n24 linked N acetyl D glucosamine + 2400 UDP | cytosol | - | - | -
Lipoteichoic acid synthesis  n24   unliked  D alanine substituted | 2400 D-Alanine + 2400 ATP + 2400 CDPglycerol + Diglucosyl 1 2 diacylglycerol + 2400 H2O => 2400 AMP + 2400 CMP + 4800 H+ + Lipoteichoic acid n24 linked D alanine substituted + 2400 Diphosphate | cytosol | - | - | -
Lipoteichoic acid synthesis  n24   linked  unsubstituted | 2400 CDPglycerol + Diglucosyl 1 2 diacylglycerol => 2400 CMP + 2400 H+ + Lipoteichoic acid n24 linked unsubstituted | cytosol | - | - | -
Peptidoglycan subunit synthesis | Undecaprenyl-diphospho-N-acetylmuramoyl-(N-acetylglucosamine)-L-ala-D-glu-meso-2,6-diaminopimeloyl-D-ala-D-ala => H+ + Peptidoglycan subunit of Bacillus subtilis + Undecaprenyl diphosphate | cytosol | - | - | -
Glycerol teichoic acid  n45   unlinked  unsubstituted | 45 CDPglycerol + UDP-N-acetyl-D-glucosamine + UDP-N-acetyl-D-mannosamine => 45 CMP + Glycerol teichoic acid n45 unlinked unsubstituted + 46 H+ + UDP + UMP | cytosol | - | JMOCGI_01236 and JMOCGI_01237 | -
Glycerol teichoic acid  n45   unlinked  D ala substituted | 45 D-Alanine + 45 ATP + 45 CDPglycerol + 45 H2O + UDP-N-acetyl-D-glucosamine + UDP-N-acetyl-D-mannosamine => 45 AMP + 45 CMP + Glycerol teichoic acid n45 unlinked D ala substituted + 91 H+ + 45 Diphosphate + UDP + UMP | cytosol | - | JMOCGI_01236 and JMOCGI_01237 | -
Glycerol teichoic acid  n45   unlinked  glucose substituted | 45 CDPglycerol + H2O + UDP-N-acetyl-D-glucosamine + UDP-N-acetyl-D-mannosamine + 45 UDPglucose => 45 CMP + Glycerol teichoic acid n45 unlinked glucose substituted + 91 H+ + 46 UDP + UMP | cytosol | - | JMOCGI_01236 and JMOCGI_01237 | -

Genes: JMOCGI_01236, JMOCGI_01237

Subsystem: Cell wall